Cardiolipin Biosynthesis CL(18:0/18:1(11Z)/22:6(4Z,7Z,10Z,13Z,16Z,19Z)/18:1(9Z)) (SMP0078348, PW079364)

Organism: Bos taurus
Category: Metabolite Pathway / Metabolic
Propagated by homology from SMP0028150

Reactions and transport:
1. NADH + Dihydroxyacetone phosphate + Hydrogen Ion => NAD + Glycerol 3-phosphate; enzyme: Glycerol-3-phosphate dehydrogenase [NAD(+)], cytoplasmic (GPD1)
2. Stearoyl-CoA + Glycerol 3-phosphate => Coenzyme A + LPA(18:0/0:0); enzyme: Dihydroxyacetone phosphate acyltransferase (GNPAT)
3. LPA(18:0/0:0) + cis-Vaccenoyl-CoA => Coenzyme A + PA(18:0/18:1(11Z)); enzyme: 1-acyl-sn-glycerol-3-phosphate acyltransferase delta (AGPAT4)
4. Transport: PA(18:0/18:1(11Z)) [Mitochondrial Outer Membrane] => PA(18:0/18:1(11Z)) [Mitochondrial Inner Membrane]
5. Cytidine triphosphate + PA(18:0/18:1(11Z)) => CDP-DG(18:0/18:1(11Z)) + Pyrophosphate; enzyme: Phosphatidate cytidylyltransferase 2 (CDS2); EC 2.7.7.41
6. CDP-DG(18:0/18:1(11Z)) + Glycerol 3-phosphate => Cytidine monophosphate + PGP(18:0/18:1(11Z)); enzyme: CDP-diacylglycerol--glycerol-3-phosphate 3-phosphatidyltransferase, mitochondrial (PGS1); EC 2.7.8.5
7. Water + PGP(18:0/18:1(11Z)) => PG(18:0/18:1(11Z)) + Phosphate; enzyme: Protein tyrosine phosphatase, mitochondrial 1 (PTPMT1)
8. CDP-DG(22:6(4Z,7Z,10Z,13Z,16Z,19Z)/18:1(9Z)) + PG(18:0/18:1(11Z)) => Cytidine monophosphate + CL(18:0/18:1(11Z)/22:6(4Z,7Z,10Z,13Z,16Z,19Z)/18:1(9Z)); enzyme: CRLS1 protein (CRLS1)

Linked pathways:
Glycolysis via Dihydroxyacetone phosphate

Proteins:
Glycerol-3-phosphate dehydrogenase [NAD(+)], cytoplasmic (GPD1, Q5EA88); Phosphatidate cytidylyltransferase 2 (CDS2, A0JNC1); Dihydroxyacetone phosphate acyltransferase (GNPAT, A4IF87); CDP-diacylglycerol--glycerol-3-phosphate 3-phosphatidyltransferase, mitochondrial (PGS1, Q2KJ28); CRLS1 protein (CRLS1, A5PJS7); Protein tyrosine phosphatase, mitochondrial 1 (PTPMT1, Q2NKZ7); 1-acyl-sn-glycerol-3-phosphate acyltransferase delta (AGPAT4, Q5E9R2)

Metabolites:
CDP-DG(18:0/18:1(11Z)); CDP-DG(22:6(4Z,7Z,10Z,13Z,16Z,19Z)/18:1(9Z)); CL(18:0/18:1(11Z)/22:6(4Z,7Z,10Z,13Z,16Z,19Z)/18:1(9Z)); Coenzyme A; Cytidine monophosphate; Cytidine triphosphate; Dihydroxyacetone phosphate; Glycerol 3-phosphate; Hydrogen Ion; LPA(18:0/0:0); NAD; NADH; PA(18:0/18:1(11Z)); PG(18:0/18:1(11Z)); PGP(18:0/18:1(11Z)); Phosphate; Pyrophosphate; Stearoyl-CoA; Water; cis-Vaccenoyl-CoA

Summary:
Cardiolipin (CL) is an important component of the inner mitochondrial membrane where it constitutes about 20% of the total lipid composition. It is essential for the optimal function of numerous enzymes that are involved in mitochondrial energy metabolism. (Wikipedia) Cardiolipin biosynthesis occurs mainly in the mitochondria, but there also exists an alternative synthesis route for CDP-diacylglycerol that takes place in the endoplasmic reticulum. This second route may supplement this pathway. All membrane-localized enzymes are coloured dark green in the image. First, dihydroxyacetone phosphate (or glycerone phosphate) from glycolysis is used by the cytosolic enzyme glycerol-3-phosphate dehydrogenase [NAD(+)] to synthesize sn-glycerol 3-phosphate. Second, the mitochondrial outer membrane enzyme glycerol-3-phosphate acyltransferase esterifies an acyl-group to the sn-1 position of sn-glycerol 3-phosphate to form 1-acyl-sn-glycerol 3-phosphate (lysophosphatidic acid or LPA). Third, the enzyme 1-acyl-sn-glycerol-3-phosphate acyltransferase converts LPA into phosphatidic acid (PA or 1,2-diacyl-sn-glycerol 3-phosphate) by esterifying an acyl-group to the sn-2 position of the glycerol backbone. PA is then transferred to the inner mitochondrial membrane to continue cardiolipin synthesis. Fourth, magnesium-dependent phosphatidate cytidylyltransferase catalyzes the conversion of PA into CDP-diacylglycerol. Fifth, CDP-diacylglycerol--glycerol-3-phosphate 3-phosphatidyltransferase synthesizes phosphatidylglycerophosphate (PGP). Sixth, phosphatidylglycerophosphatase and protein-tyrosine phosphatase dephosphorylates PGP to form phosphatidylglycerol (PG). Last, cardiolipin synthase catalyzes the synthesis of cardiolipin by transferring a phosphatidyl group from a second CDP-diacylglycerol to PG. It requires a divalent metal cation cofactor.

References:
PMID 22409430, PMID 16305752, PMID 19393038